D-Arginine and D-ornithine metabolism in Ketogulonicigenium vulgare (strain Y25)
Subsystem of Path2Models BMID000000141904, a genome-scale metabolic model of Ketogulonicigenium vulgare (strain Y25). It holds 3 reactions and 1 gene.
The model assigns no subsystems; reactions are grouped by the KEGG pathway of their KEGG reaction, so a group may be only a fragment of its pathway. Arrows are two-way because the pipeline did not curate directions.

1. D-Arginine:2-oxoglutarate aminotransferase, EC 2.6.1.21
   D-argininium(1+) + a 2-oxocarboxylate ⇌ 5-guanidino-2-oxopentanoate + a D-amino acid  (intracellular)
   Genes: EIO_0362

2. D-Ornithine:2-oxoglutarate aminotransferase, EC 2.6.1.21
   D-ornithinium(1+) + a 2-oxocarboxylate ⇌ 5-amino-2-oxopentanoic acid zwitterion + a D-amino acid  (intracellular)
   Genes: EIO_0362

3. D-Ornithine:oxygen oxidoreductase (deaminating), EC 1.4.3.3
   NH4(+) + 5-amino-2-oxopentanoic acid zwitterion + hydrogen peroxide ⇌ D-ornithinium(1+) + H2O + dioxygen  (intracellular)
   Genes: EIO_0362